De Novo Triacylglycerol Biosynthesis TG(14:1(9Z)/16:1(9Z)/24:1(15Z)) (SMP0073192, PW074208)

Organism: Bos taurus
Category: Metabolite Pathway / Metabolic
Propagated by homology from SMP0020806

Description
A triglyceride (TG, triacylglycerol, TAG, or triacylglyceride) is an ester derived from glycerol and three fatty acids. Triglycerides are the main constituents of body fat in humans and other animals, as well as vegetable fat. They are also present in the blood to enable the bidirectional transference of adipose fat and blood glucose from the liver, and are a major component of human skin oils (Wikipedia). De novo biosynthesis of triglycerides is also known as the phosphatidic acid pathway, and it is mainly associated with the liver and adipose tissue. All membrane-localized enzymes are coloured dark green in the image. First, dihydroxyacetone phosphate (or glycerone phosphate) from glycolysis is used by the cytosolic enzyme glycerol-3-phosphate dehydrogenase [NAD(+)] to synthesize sn-glycerol 3-phosphate. Second, the mitochondrial outer membrane enzyme glycerol-3-phosphate acyltransferase esterifies an acyl-group to the sn-1 position of sn-glycerol 3-phosphate to form 1-acyl-sn-glycerol 3-phosphate (lysophosphatidic acid or LPA). The next three steps are localized to the endoplasmic reticulum membrane. The enzyme 1-acyl-sn-glycerol-3-phosphate acyltransferase converts LPA into phosphatidic acid (1,2-diacyl-sn-glycerol 3-phosphate) by esterifying an acyl-group to the sn-2 position of the glycerol backbone. Next, magnesium-dependent phosphatidate phosphatase catalyzes the conversion of phosphatidic acid into diacylglycerol. Last, the enzyme diacylglycerol O-acyltransferase synthesizes triacylglycerol from diacylglycerol and a fatty acyl-CoA.

Reactions
1. NADH + Dihydroxyacetone phosphate + Hydrogen Ion => NAD + Glycerol 3-phosphate; enzyme: Glycerol-3-phosphate dehydrogenase [NAD(+)], cytoplasmic (GPD1)
2. Myristoleoyl-CoA + Glycerol 3-phosphate => Coenzyme A + LPA(14:1(9Z)/0:0); enzyme: Dihydroxyacetone phosphate acyltransferase (GNPAT)
3. Transport: LPA(14:1(9Z)/0:0) [Mitochondrial Outer Membrane] => LPA(14:1(9Z)/0:0) [Endoplasmic Reticulum Membrane]
4. LPA(14:1(9Z)/0:0) + Palmitoleyl-CoA => Coenzyme A + PA(14:1(9Z)/16:1(9Z)); enzyme: 1-acyl-sn-glycerol-3-phosphate acyltransferase alpha (AGPAT1)
5. PA(14:1(9Z)/16:1(9Z)) + Water => Phosphate + DG(14:1(9Z)/16:1(9Z)/0:0); enzyme: Lipin 1 (LPIN1)
6. Nervonoyl-CoA + DG(14:1(9Z)/16:1(9Z)/0:0) => Coenzyme A + TG(14:1(9Z)/16:1(9Z)/24:1(15Z)); enzyme: Diacylglycerol O-acyltransferase 1 (DGAT1)

Linked pathways
Glycolysis via Dihydroxyacetone phosphate

Proteins
Glycerol-3-phosphate dehydrogenase [NAD(+)], cytoplasmic (GPD1, Q5EA88); Dihydroxyacetone phosphate acyltransferase (GNPAT, A4IF87); Lipin 1 (LPIN1, E1BPE8); Diacylglycerol O-acyltransferase 1 (DGAT1, Q8MK44); 1-acyl-sn-glycerol-3-phosphate acyltransferase alpha (AGPAT1, Q95JH2)

Metabolites
Coenzyme A; DG(14:1(9Z)/16:1(9Z)/0:0); Dihydroxyacetone phosphate; Glycerol 3-phosphate; Hydrogen Ion; LPA(14:1(9Z)/0:0); Myristoleoyl-CoA; NAD; NADH; Nervonoyl-CoA; PA(14:1(9Z)/16:1(9Z)); Palmitoleyl-CoA; Phosphate; TG(14:1(9Z)/16:1(9Z)/24:1(15Z)); Water

References
PMID 8944226, PMID 16305752, PMID 11860120, PMID 19393038, PMID 11827942, PMID 12077321